De Novo Triacylglycerol Biosynthesis TG(22:0/18:3(9Z,12Z,15Z)/20:4(8Z,11Z,14Z,17Z)) (SMP0019958, PW020833)

Organism: Homo sapiens
Category: Metabolite Pathway / Metabolic

Reactions and transport
1. NADH + Dihydroxyacetone phosphate + Hydrogen Ion => NAD + Glycerol 3-phosphate; catalysed by Glycerol-3-phosphate dehydrogenase [NAD(+)], cytoplasmic (GPD1)
2. Docosanoyl-CoA + Glycerol 3-phosphate => Coenzyme A + LPA(22:0/0:0); catalysed by Glycerol-3-phosphate acyltransferase 1, mitochondrial (GPAM)
3. alpha-Linolenoyl-CoA + LPA(22:0/0:0) => Coenzyme A + PA(22:0/18:3(9Z,12Z,15Z)); catalysed by 1-acyl-sn-glycerol-3-phosphate acyltransferase alpha (AGPAT1)
4. Water + PA(22:0/18:3(9Z,12Z,15Z)) => DG(22:0/18:3(9Z,12Z,15Z)/0:0) + Phosphate; catalysed by Phosphatidate phosphatase LPIN1 (LPIN1)
5. DG(22:0/18:3(9Z,12Z,15Z)/0:0) + Eicosatetraenoyl-CoA => Coenzyme A + TG(22:0/18:3(9Z,12Z,15Z)/20:4(8Z,11Z,14Z,17Z)); catalysed by Diacylglycerol O-acyltransferase 1 (DGAT1)

Linked pathways
Glycolysis via Dihydroxyacetone phosphate

Proteins
Glycerol-3-phosphate acyltransferase 1, mitochondrial (GPAM, Q9HCL2); Glycerol-3-phosphate dehydrogenase [NAD(+)], cytoplasmic (GPD1, P21695); 1-acyl-sn-glycerol-3-phosphate acyltransferase alpha (AGPAT1, Q99943); Diacylglycerol O-acyltransferase 1 (DGAT1, O75907); Phosphatidate phosphatase LPIN1 (LPIN1, Q14693)

Metabolites
Coenzyme A; DG(22:0/18:3(9Z,12Z,15Z)/0:0); Dihydroxyacetone phosphate; Docosanoyl-CoA; Eicosatetraenoyl-CoA; Glycerol 3-phosphate; Hydrogen Ion; LPA(22:0/0:0); NAD; NADH; PA(22:0/18:3(9Z,12Z,15Z)); Phosphate; TG(22:0/18:3(9Z,12Z,15Z)/20:4(8Z,11Z,14Z,17Z)); Water; alpha-Linolenoyl-CoA

Description
A triglyceride (TG, triacylglycerol, TAG, or triacylglyceride) is an ester derived from glycerol and three fatty acids. Triglycerides are the main constituents of body fat in humans and other animals, as well as vegetable fat. They are also present in the blood to enable the bidirectional transference of adipose fat and blood glucose from the liver, and are a major component of human skin oils. (Wikipedia) De novo biosynthesis of triglycerides is also known as the phosphatidic acid pathway, and it is mainly associated with the liver and adipose tissue. All membrane-localized enzymes are coloured dark green in the image. First, dihydroxyacetone phosphate (or glycerone phosphate) from glycolysis is used by the cytosolic enzyme glycerol-3-phosphate dehydrogenase [NAD(+)] to synthesize sn-glycerol 3-phosphate. Second, the mitochondrial outer membrane enzyme glycerol-3-phosphate acyltransferase esterifies an acyl-group to the sn-1 position of sn-glycerol 3-phosphate to form 1-acyl-sn-glycerol 3-phosphate (lysophosphatidic acid or LPA). The next three steps are localized to the endoplasmic reticulum membrane. The enzyme 1-acyl-sn-glycerol-3-phosphate acyltransferase converts LPA into phosphatidic acid (1,2-diacyl-sn-glycerol 3-phosphate) by esterifying an acyl-group to the sn-2 position of the glycerol backbone. Next, magnesium-dependent phosphatidate phosphatase catalyzes the conversion of phosphatidic acid into diacylglycerol. Last, the enzyme diacylglycerol O-acyltransferase synthesizes triacylglycerol from diacylglycerol and a fatty acyl-CoA.

References
PMID 18238778, PMID 21873652, PMID 16214399, PMID 8944226, PMID 24549054, PMID 7772607, PMID 14702039, PMID 17974005